One subsystem of KBase model GCF_000237085.1, a genome-scale metabolic model of Acetivibrio clariflavus DSM 19732: 11 reactions and 14 genes.
The model file names no subsystems; reactions are grouped by the subsystem or pathway that their identifiers have in BiGG, VMH, KEGG or MetaCyc, so a group may be only a fragment of its pathway.

reaction | equation | compartment | EC | gene rule | PMID
ATP:L-aspartate 4-phosphotransferase | ATP + L-Aspartate <=> ADP + 4-Phospho-L-aspartate | cytosol | 2.7.2.4 | CLOCL_RS11715 and CLOCL_RS14125 | -
L-Aspartate-4-semialdehyde:NADP+ oxidoreductase (phosphorylating) | NADPH + H+ + 4-Phospho-L-aspartate => NADP + Phosphate + L-Aspartate4-semialdehyde | cytosol | 1.2.1.11 | CLOCL_RS06950 | -
L-Homoserine:NAD+ oxidoreductase | NAD + L-Homoserine <=> NADH + H+ + L-Aspartate4-semialdehyde | cytosol | 1.1.1.3 | CLOCL_RS14130 | -
L-Homoserine:NADP+ oxidoreductase | NADP + L-Homoserine <=> NADPH + H+ + L-Aspartate4-semialdehyde | cytosol | 1.1.1.3 | CLOCL_RS14130 | -
5,10-Methylenetetrahydrofolate:glycine hydroxymethyltransferase | H2O + Glycine + 5-10-Methylenetetrahydrofolate <=> L-Serine + Tetrahydrofolate | cytosol | 2.1.2.1 | CLOCL_RS14385 and CLOCL_RS07085 | -
L-serine hydro-lyase [adding 1-C-(indol-3-yl)glycerol 3-phosphate; L-tryptophan and glyceraldehyde-3-phosphate-forming] | L-Serine + Indoleglycerol phosphate => H2O + L-Tryptophan + Glyceraldehyde3-phosphate | cytosol | 4.2.1.20 | CLOCL_RS04685 and CLOCL_RS12070 and CLOCL_RS04835 and CLOCL_RS04690 | -
O-phospho-L-homoserine phosphate-lyase (adding water;L-threonine-forming) | H2O + O-Phospho-L-homoserine => Phosphate + L-Threonine | cytosol | 4.2.3.1, 4.2.99.2 | CLOCL_RS14155 | -
3-Phospho-D-glycerate:NAD+ 2-oxidoreductase | NAD + 3-Phosphoglycerate <=> NADH + H+ + 3-Phosphonooxypyruvate | cytosol | 1.1.1.95 | CLOCL_RS05195 and CLOCL_RS16305 | -
3-Phosphoserine:2-oxoglutarate aminotransferase | 2-Oxoglutarate + phosphoserine <=> L-Glutamate + 3-Phosphonooxypyruvate | cytosol | 2.6.1.52 | CLOCL_RS15785 | -
L-threonine acetaldehyde-lyase (glycine-forming) | Glycine + Acetaldehyde => L-Threonine | cytosol | 4.1.2.5 | - | -
O-phospho-L-serine phosphohydrolase | H2O + phosphoserine => Phosphate + L-Serine | cytosol | 3.1.3.3 | - | -

Genes: CLOCL_RS11715, CLOCL_RS14125, CLOCL_RS14385, CLOCL_RS07085, CLOCL_RS14130, CLOCL_RS06950, CLOCL_RS14155, CLOCL_RS05195, CLOCL_RS16305, CLOCL_RS04685, CLOCL_RS12070, CLOCL_RS04835, CLOCL_RS04690, CLOCL_RS15785

Subsystem: Glycine, serine and threonine metabolism